output_orthofinder_from_UTI89 (PaulineGHG/aucomana): 5-aminoimidazole ribonucleotide biosynthesis II
Organism: an organism or community that the file does not name
5 reactions and 5 genes.

1. Phosphoribosylamine--glycine ligase (GLYRIBONUCSYN-RXN)
   glycine + 5-phospho-β-D-ribosylamine + ATP -> H+ + ADP + phosphate + N1-(5-phospho-β-D-ribosyl)glycinamide  (cytosol)
   Genes: ECIAI1_4220

2. phosphoribosylglycinamide formyltransferase 2 (GARTRANSFORMYL2-RXN)
   N1-(5-phospho-β-D-ribosyl)glycinamide + formate + ATP -> H+ + N2-formyl-N1-(5-phospho-β-D-ribosyl)glycinamide + ADP + phosphate  (cytosol)
   Genes: ECIAI1_1922

3. phosphoribosylformyl-glycineamide synthetase (FGAMSYN-RXN)
   ATP + L-glutamine + N2-formyl-N1-(5-phospho-β-D-ribosyl)glycinamide + H2O -> H+ + L-glutamate + ADP + phosphate + 2-(formamido)-N1-(5-phospho-β-D-ribosyl)acetamidine  (cytosol)
   Genes: ECIAI1_2612

4. phosphoribosylaminoimidazole synthetase (AIRS-RXN)
   ATP + 2-(formamido)-N1-(5-phospho-β-D-ribosyl)acetamidine -> H+ + ADP + phosphate + 5-amino-1-(5-phospho-β-D-ribosyl)imidazole  (cytosol)
   Genes: ECIAI1_2551

5. amidophosphoribosyltransferase = PRPP amidotransferase (PRPPAMIDOTRANS-RXN)
   5-phospho-β-D-ribosylamine + L-glutamate + diphosphate <-> 5-phospho-α-D-ribose 1-diphosphate + L-glutamine + H2O  (cytosol)
   Genes: ECIAI1_2389